A KEGG organism pathway
Organism: Actinomyces graevenitzii (Prokaryotes > Bacteria > Actinomycetota > Actinomyces)
Genes are placed on KEGG's reference pathway by orthology. The organism may not use every step.

[Reaction sequence 1]
(1) Pyruvate => (S)-2-Acetolactate. (S)-2-Acetolactate + CO2 <=> 2 Pyruvate (R00226, EC 2.2.1.6). Catalysed by acetolactate synthase I/II/III large subunit: M3I41_05335; acetolactate synthase I/III small subunit: ilvN (M3I41_05330).
(2) (S)-2-Acetolactate <=> 3-Hydroxy-3-methyl-2-oxobutanoic acid (R05071, EC 1.1.1.86). Catalysed by ketol-acid reductoisomerase: ilvC (M3I41_05325).
(3) 3-Hydroxy-3-methyl-2-oxobutanoic acid => (R)-2,3-Dihydroxy-3-methylbutanoate. (R)-2,3-Dihydroxy-3-methylbutanoate + NADP+ <=> 3-Hydroxy-3-methyl-2-oxobutanoic acid + NADPH + H+ (R04440, EC 1.1.1.86). Catalysed by ketol-acid reductoisomerase: ilvC.
Alternative to steps 2-3: (S)-2-Acetolactate => (R)-2,3-Dihydroxy-3-methylbutanoate. (R)-2,3-Dihydroxy-3-methylbutanoate + NADP+ <=> (S)-2-Acetolactate + NADPH + H+ (R04439, EC 1.1.1.86). Catalysed by ketol-acid reductoisomerase: ilvC.
(4) (R)-2,3-Dihydroxy-3-methylbutanoate => 3-Methyl-2-oxobutanoic acid. (R)-2,3-Dihydroxy-3-methylbutanoate <=> 3-Methyl-2-oxobutanoic acid + H2O (R04441, EC 4.2.1.9). Catalysed by dihydroxy-acid dehydratase: ilvD (M3I41_07995).
(5) 3-Methyl-2-oxobutanoic acid <=> L-Valine. L-Valine + 2-Oxoglutarate <=> 3-Methyl-2-oxobutanoic acid + L-Glutamate (R01214, EC 2.6.1.42). Catalysed by branched-chain amino acid aminotransferase: M3I41_05320.
(6) New starting compound: 2-Oxobutanoate => (S)-2-Aceto-2-hydroxybutanoate. Pyruvate + 2-Oxobutanoate <=> (S)-2-Aceto-2-hydroxybutanoate + CO2 (R08648, EC 2.2.1.6). Catalysed by acetolactate synthase I/II/III large subunit: M3I41_05335; acetolactate synthase I/III small subunit: ilvN.
(7) (S)-2-Aceto-2-hydroxybutanoate <=> (R)-3-Hydroxy-3-methyl-2-oxopentanoate (R05069, EC 1.1.1.86). Catalysed by ketol-acid reductoisomerase: ilvC.
(8) (R)-3-Hydroxy-3-methyl-2-oxopentanoate => (R)-2,3-Dihydroxy-3-methylpentanoate. (R)-2,3-Dihydroxy-3-methylpentanoate + NADP+ <=> (R)-3-Hydroxy-3-methyl-2-oxopentanoate + NADPH + H+ (R05068, EC 1.1.1.86). Catalysed by ketol-acid reductoisomerase: ilvC.
(9) (R)-2,3-Dihydroxy-3-methylpentanoate => (S)-3-Methyl-2-oxopentanoic acid. (R)-2,3-Dihydroxy-3-methylpentanoate <=> (S)-3-Methyl-2-oxopentanoic acid + H2O (R05070, EC 4.2.1.9). Catalysed by dihydroxy-acid dehydratase: ilvD.
(10) (S)-3-Methyl-2-oxopentanoic acid <=> L-Isoleucine. L-Isoleucine + 2-Oxoglutarate <=> (S)-3-Methyl-2-oxopentanoic acid + L-Glutamate (R02199, EC 2.6.1.42). Catalysed by branched-chain amino acid aminotransferase: M3I41_05320.

[Further reactions]
3-Methyl-2-oxobutanoic acid + Acetyl-CoA => alpha-Isopropylmalate. alpha-Isopropylmalate + CoA <=> Acetyl-CoA + 3-Methyl-2-oxobutanoic acid + H2O (R01213, EC 2.3.3.13). Catalysed by 2-isopropylmalate synthase: M3I41_05255.
L-Aspartate => 4-Phospho-L-aspartate. ATP + L-Aspartate <=> ADP + 4-Phospho-L-aspartate (R00480, EC 2.7.2.4). Catalysed by aspartate kinase: M3I41_08490.
4-Phospho-L-aspartate => L-Aspartate 4-semialdehyde. L-Aspartate 4-semialdehyde + Orthophosphate + NADP+ <=> 4-Phospho-L-aspartate + NADPH + H+ (R02291, EC 1.2.1.11). Catalysed by aspartate-semialdehyde dehydrogenase: M3I41_08485.
Links 2-Oxoglutarate + L-Phenylalanine and L-Glutamate + Phenylpyruvate. L-Phenylalanine + 2-Oxoglutarate <=> Phenylpyruvate + L-Glutamate (R00694, EC 2.6.1.1). Catalysed by aspartate aminotransferase: M3I41_02250.
Links 2-Oxoglutarate + L-Tyrosine and L-Glutamate + 3-(4-Hydroxyphenyl)pyruvate. L-Tyrosine + 2-Oxoglutarate <=> 3-(4-Hydroxyphenyl)pyruvate + L-Glutamate (R00734, EC 2.6.1.1). Catalysed by aspartate aminotransferase: M3I41_02250.
2-Oxoglutarate => Succinyl-CoA. 2-Oxoglutarate + CoA + NAD+ <=> Succinyl-CoA + CO2 + NADH + H+ (R08549, EC 1.2.1.105). Catalysed by dihydrolipoyl dehydrogenase: lpdA (M3I41_04795); multifunctional 2-oxoglutarate metabolism enzyme: M3I41_02915.
2-Oxoadipate => Glutaryl-CoA. 2-Oxoadipate + CoA + NAD+ <=> Glutaryl-CoA + CO2 + NADH + H+ (R01933, EC 1.2.1.-). Catalysed by dihydrolipoyl dehydrogenase: lpdA.
2-Oxoadipate <=> L-2-Aminoadipate. L-2-Aminoadipate + 2-Oxoglutarate <=> 2-Oxoadipate + L-Glutamate (R01939, EC 2.6.1.39). Catalysed by 2-aminoadipate transaminase: M3I41_09025.
Pyruvate => Acetyl-CoA. Pyruvate + CoA + NAD+ <=> Acetyl-CoA + CO2 + NADH + H+ (R00209, EC 1.2.1.104). Catalysed by pyruvate dehydrogenase E1 component: aceE (M3I41_06395); dihydrolipoyl dehydrogenase: lpdA; pyruvate dehydrogenase E2 component (dihydrolipoyllysine-residue acetyltransferase): sucB (M3I41_04800).
3-Methyl-2-oxobutanoic acid => 2-Methylpropanoyl-CoA. 3-Methyl-2-oxobutanoic acid + CoA + NAD+ <=> 2-Methylpropanoyl-CoA + CO2 + NADH + H+ (R01210, EC 1.2.1.25). Catalysed by dihydrolipoyl dehydrogenase: lpdA.
2-Oxobutanoate <=> (S)-2-Aminobutanoate. (S)-2-Aminobutanoate + 2-Oxoglutarate <=> 2-Oxobutanoate + L-Glutamate (R10991, EC 2.6.1.42). Catalysed by branched-chain amino acid aminotransferase: M3I41_05320.
(S)-3-Methyl-2-oxopentanoic acid => (S)-2-Methylbutanoyl-CoA. (S)-3-Methyl-2-oxopentanoic acid + CoA + NAD+ <=> (S)-2-Methylbutanoyl-CoA + CO2 + NADH + H+ (R03171, EC 1.2.1.25). Catalysed by dihydrolipoyl dehydrogenase: lpdA.
Oxaloacetate <=> L-Aspartate. L-Aspartate + 2-Oxoglutarate <=> Oxaloacetate + L-Glutamate (R00355, EC 2.6.1.1). Catalysed by aspartate aminotransferase: M3I41_02250.
4-Methyl-2-oxopentanoate <=> L-Leucine. L-Leucine + 2-Oxoglutarate <=> 4-Methyl-2-oxopentanoate + L-Glutamate (R01090, EC 2.6.1.42). Catalysed by branched-chain amino acid aminotransferase: M3I41_05320.
4-Methyl-2-oxopentanoate => 3-Methylbutanoyl-CoA. 4-Methyl-2-oxopentanoate + CoA + NAD+ <=> 3-Methylbutanoyl-CoA + CO2 + NADH + H+ (R01651, EC 1.2.1.25). Catalysed by dihydrolipoyl dehydrogenase: lpdA.
L-Alanine <=> Pyruvate. L-Alanine + Glyoxylate <=> Pyruvate + Glycine (R00369, EC 2.6.1.-). Catalysed by 2-aminoadipate transaminase: M3I41_09025.
Links 2-Oxo-5-methylthiopentanoic acid and Homomethionine. 2-Oxo-5-methylthiopentanoic acid + L-Amino acid <=> Homomethionine + 2-Oxo acid (R08622, EC 2.6.1.-). Catalysed by branched-chain amino acid aminotransferase: M3I41_05320.
Links 2-Oxo-6-methylthiohexanoic acid and Dihomomethionine. 2-Oxo-6-methylthiohexanoic acid + L-Amino acid <=> Dihomomethionine + 2-Oxo acid (R08626, EC 2.6.1.-). Catalysed by branched-chain amino acid aminotransferase: M3I41_05320.

This pathway is 2-Oxocarboxylic acid metabolism - Actinomyces graevenitzii.
KEGG pathway agh01210
Class: Pathway map

[Modules complete in this genome]
Valine/isoleucine biosynthesis, pyruvate => valine / 2-oxobutanoate => isoleucine (M00019)
Citrate cycle, second carbon oxidation, 2-oxoglutarate => oxaloacetate (M00011)
Pyruvate oxidation, pyruvate => acetyl-CoA (M00307)
